HS (PaulineGHG/aucomana): adenosylcobinamide-GDP salvage from cobinamide I
Organism: an organism or community that the file does not name
5 reactions and 3 genes.

- adenosylcobinamide + ATP => H+ + adenosyl-cobinamide phosphate + ADP in the cytosol. cobinamide kinase/cobinamide phosphate guanyltransferase, encoded by EcHS_A2116.
- H+ + adenosyl-cobinamide phosphate + GTP => adenosylcobinamide-GDP + diphosphate in the cytosol. cobinamide kinase/cobinamide phosphate guanyltransferase, encoded by EcHS_A2116.
- a [reduced flavoprotein] + 2 [corrinoid adenosyltranferase]-cob(II)inamide => an [oxidized flavoprotein] + 2 H+ + 2 [corrinoid adenosyltranferase]-cob(I)inamide in the cytosol. RXN-19338, no gene assigned.
- 2 ATP + 2 [corrinoid adenosyltranferase]-cob(I)inamide => 2 adenosylcobinamide + 2 triphosphate + 2 a in the cytosol. cob(I)yrinic acid a,c-diamide adenosyltransferase, encoded by (EcHS_A1379) or (EcHS_A2588).
- cob(II)inamide + a => [corrinoid adenosyltranferase]-cob(II)inamide in the cytosol. cob(I)yrinic acid a,c-diamide adenosyltransferase, encoded by (EcHS_A1379) or (EcHS_A2588).

Genes: EcHS_A2116, EcHS_A1379, EcHS_A2588